Sphingolipid metabolism in Salmonella enterica subsp enterica serovar Typhi str BL196
Subsystem of AGORA2 Salmonella enterica subsp enterica serovar Typhi str BL196, a genome-scale metabolic model of Salmonella enterica subsp enterica serovar Typhi str BL196, version 2.01. It holds 10 reactions and 7 genes.

1. N-Acetyl-D-galactosaminyl-(N-acetylneuraminyl)-D-galactosyl-D-glucosylceramide Hydrolase
   N-Acetyl-D-galactosaminyl-1,4-beta-N-acetylneuraminyl-2,3-alpha-D- galactosyl-1,4-beta-D-glucosylceramide + H2O <=> N-acetylneuraminate + GA2  (cytosol)
   Genes: WP_000871556.1 or STBL196_RS0101720

2. (N-Acetylneuraminyl)-D-galactosyl-D-glucosylceramide hydrolase
   beta-D-Galactosyl-1,4-beta-D-glucosylceramide + N-acetylneuraminate <=> alpha-N-acetylneuraminosyl-(2->3)-beta-D-galactosyl-(1->4)-beta-D-glucosylceramide(1-) + H2O  (cytosol)
   Genes: STBL196_RS0101720 or WP_000871556.1

3. Phosphatidate Phosphatase, EC 3.1.3.4
   ceramide 1-phosphate(2-) + H2O => N-acylsphingosine + phosphate  (cytosol)
   Genes: WP_000840119.1

4. Sphingomyelin Synthase (Homo Sapiens)
   N-acylsphingosine + Phosphatidylcholine => diglyceride + sphingomyelin betaine  (cytosol)
   Genes: WP_000458894.1

5. Sphingomyelin Phosphodiesterase, EC 3.1.4.12
   H2O + sphingomyelin betaine => choline phosphate(1-) + N-acylsphingosine + H+  (cytosol)
   Genes: WP_000589381.1 or STBL196_RS0107665

6. S-Adenosyl-L-Methionine:Phosphodimethylethanolamine N-Methyltransferase, EC 2.1.1.103
   Phosphodimethylethanolamine + S-Adenosyl-L-methionine <=> S-Adenosyl-L-homocysteine + choline phosphate(1-)  (cytosol)
   Genes: WP_000138975.1

7. S-Adenosyl-L-Methionine:Methylethanolamine Phosphate N-Methyltransferase, EC 2.1.1.103
   N-methylethanolaminium phosphate(1-) + S-Adenosyl-L-methionine <=> Phosphodimethylethanolamine + S-Adenosyl-L-homocysteine + 2 H+  (cytosol)
   Genes: WP_000138975.1

8. Phosphatidate Phosphatase, EC 3.1.3.4
   H2O + sphingosine 1-phosphate(1-) => phosphate + sphingosine(1+)  (cytosol)
   Genes: WP_000840119.1

9. Sialidase, Cytosol (Neu2)
   N-acetylneuraminosyl-D-galactosyl-N-acetyl-D-galactosaminyl-(N-acetylneuraminosyl)-D-galactosyl-D-glucosylceramide dianion + H2O => N-acetylneuraminate + ganglioside GM1  (cytosol)
   Genes: STBL196_RS0101720 or WP_000871556.1

10. 3-Sn-Phosphatidate Phosphohydrolase Sphingolipid Metabolism, EC 3.1.3.4
   H2O + (2S,3R)-2-azaniumyl-3-hydroxyoctadecyl phosphate => phosphate + sphinganine(1+)  (cytosol)
   Genes: WP_000840119.1

Genes: WP_000871556.1, STBL196_RS0101720, WP_000840119.1, WP_000589381.1, STBL196_RS0107665, WP_000458894.1, WP_000138975.1